Rhamnolipid Biosynthesis RL(12:1(3-OH,5Z)/6:0(3-OH)) (PW123725)

Organism: Pseudomonas aeruginosa
Category: Metabolic

Description:
Rhamnolipids (RL) consist of a fatty acyl moiety composed of a 3-(3-hydroxyalkanoyloxy)alkaloid acid (HAA) and a sugar moiety composed of one or two rhamnose sugars. Rhamnolipids function as surfactants and virulence factors and are involved in biofilm formation and cell motility. The rhamnose sugar component is produced via the dTDP-L-rhamnose biosynthetic pathway which forms dTDP-L-rhamnose from glucose 6-phosphate (G6P) in five steps. First, glucose 6-phosphate is converted into glucose 1-phosphate (G1P) via the enzyme phosphoglucomutase (AlgC). Second, glucose 1-phosphate is converted into dTDP-D-glucose via the enzyme glucose-1-phosphate thymidylyltransferase (RmlA). Third, dTDP-D-glucose is converted into dTDP-4-dehydro-6-deoxy-D-glucose via the enzyme dTDP-glucose 4,6-dehydratase (RmlB). Fourth, dTDP-4-dehydro-6-deoxy-D-glucose is converted into dTDP-4-dehydro-L-rhamnose via the enzyme dTDP-4-dehydrorhamnose 3,5-epimerase (RmlC). Fifth, dTDP-4-dehydro-L-rhamnose is converted into dTDP-L-rhamnose via the enzyme dTDP-4-dehydrorhamnose reductase (RmlD). The HAA component is synthesized from 3-hydroxyacyl-[acyl-carrier protein] diverted from fatty acid biosynthesis via the enzyme 3-(3-hydroxydecanoyloxy)decanoate synthase (RhIA). The final step in rhamnolipid biosynthesis is the formation of the glycosidic link between the rhamnose sugar component and the HAA component. This is accomplished by two rhamnosyltransferases (RhlB and RhlC) which catalyze sequential glycosyl transfer reactions to first form mono-rhamnolipids (via RhIB) and then di-rhamnolipids (via RhIC). RHlA, RHlB, and RHlC are associated with the inner membrane.

Reactions among these elements:
1. 2 (3R)-3-Hydroxyacyl-[acyl-carrier protein]  + Water => HAA(12:1(3-OH,5Z)/6:0(3-OH)) + Hydrogen Ion + 2 [Acyl-carrier protein]; catalyst: Rhamnosyltransferase subunit A (rhlA)
2. Glucose 6-phosphate <=> Glucose 1-phosphate; catalyst: Phosphomannomutase/phosphoglucomutase (algC)
3. Thymidine 5'-triphosphate + Glucose 1-phosphate => dTDP-D-glucose + Pyrophosphate; catalyst: Glucose-1-phosphate thymidylyltransferase
4. dTDP-D-glucose => dTDP-4-dehydro-6-deoxy-D-glucose + Water; catalyst: dTDP-glucose 4,6-dehydratase
5. dTDP-4-dehydro-6-deoxy-D-glucose <=> dTDP-4-dehydro-β-L-rhamnose; catalyst: dTDP-4-dehydrorhamnose 3,5-epimerase (rmlC)
6. dTDP-4-dehydro-β-L-rhamnose + NADPH + Hydrogen Ion => NADP + dTDP-β-L-rhamnose; catalyst: dTDP-4-Dehydrorhamnose reductase, dTDP-4-dehydrorhamnose reductase

Proteins:
Phosphomannomutase/phosphoglucomutase (algC, P26276); dTDP-4-dehydrorhamnose 3,5-epimerase (rmlC, Q7AYQ8); dTDP-4-dehydrorhamnose 3,5-epimerase (rmlC, Q9HU21); 3-(3-Hydroxydecanoyloxy)decanoate synthase (rhlA, Q51559); Glucose-1-phosphate thymidylyltransferase; dTDP-glucose 4,6-dehydratase; dTDP-4-dehydrorhamnose reductase; Rhamnosyltransferase chain B; Rhamnosyltransferase 2

Genes in the diagram:
rmlA, rmlB, rmlD, rhlB, rhlC

Metabolites:
(3R)-3-Hydroxyacyl-[acyl-carrier protein] ; [ACP]; [Acyl-carrier protein]; diRL(12:1(3-OH,5Z)/6:0(3-OH)); dTDP-4-dehydro-6-deoxy-D-glucose; dTDP-4-dehydro-β-L-rhamnose; dTDP-D-glucose; dTDP-β-L-rhamnose; Fatty acid; Glucose 1-phosphate; Glucose 6-phosphate; HAA(12:1(3-OH,5Z)/6:0(3-OH)); Hydrogen Ion; Magnesium; monoRL(12:1(3-OH,5Z)/6:0(3-OH)); NAD; NADP; NADPH; Pyrophosphate; Thymidine 5'-triphosphate; Water

References:
PMID 16160828, PMID 10521708, PMID 30919102, PMID 28599506, PMID 18326581